One subsystem of Arnold2014_fum2_Cntl_Loopless_Cyclic (HAHerrmann/FluxSamplingCol0Fum2), a genome-scale metabolic model of Arabidopsis thaliana: 4 reactions and 6 genes.

- Glyceraldehyde 3-phosphate + Fructose 6-phosphate <=> Xylulose 5-phosphate + Erythrose 4-phosphate in the chloroplast. F6P transketolase (EC 2.2.1.1), encoded by 2*(AT3G60750 or AT2G45290).
- Sedoheptulose 7-phosphate + Glyceraldehyde 3-phosphate <=> Xylulose 5-phosphate + Ribose 5-phosphate in the chloroplast. S7P transketolase (EC 2.2.1.1), encoded by 2*(AT3G60750 or AT2G45290).
- Ribose 5-phosphate <=> Ribulose 5-phosphate in the chloroplast. R5P isomerase (EC 5.3.1.6), encoded by 2*(EMB3119).
- Xylulose 5-phosphate <=> Ribulose 5-phosphate in the chloroplast. Ru5P epimerase (EC 5.1.3.1), encoded by 8*(RPE).

Subsystem: Calvin-Benson cycle, pentose phosphate pathway